Path2Models BMID000000140847: Riboflavin metabolism
Organism: Chlamydophila felis (strain Fe/C-56)
10 reactions and 10 genes.
The model assigns no subsystems; reactions are grouped by the KEGG pathway of their KEGG reaction, so a group may be only a fragment of its pathway. Arrows are two-way because the pipeline did not curate directions.

1. ATP:FMN adenylyltransferase (MNXR55426_i), EC 2.7.7.2
   H(+) + ATP + flavin mononucleotide <-> diphosphate(3-) + FAD  (intracellular)
   Genes: CF0545 or MetaCyc_GJCG_569_MONOMER
   KEGG R00161

2. GTP 7,8-8,9-dihydrolase (diphosphate-forming) (MNXR2835_i), EC 3.5.4.25
   3 H2O + GTP <-> 2 H(+) + diphosphate(3-) + formate + 2,5-diamino-4-hydroxy-6-(5-phosphonatoribosylamino)pyrimidine(3-)  (intracellular)
   Genes: CF0119 or MetaCyc_GJCG_122_MONOMER
   KEGG R00425

3. 2,5-Diamino-6-hydroxy-4-(5-phosphoribosylamino)-pyrimidine 2-aminohydrolase (MNXR1583_i), EC 3.5.4.26
   H(+) + H2O + 2,5-diamino-4-hydroxy-6-(5-phosphonatoribosylamino)pyrimidine(3-) <-> NH4(+) + 5-amino-6-(5-phospho-D-ribosylamino)uracil  (intracellular)
   Genes: CF0118 or MetaCyc_GJCG_121_MONOMER
   KEGG R03459

4. 5-amino-6-(5-phosphoribitylamino)uracil:NADP+ 1'-oxidoreductase (MNXR745_i), EC 1.1.1.193
   H(+) + 5-amino-6-(5-phospho-D-ribosylamino)uracil + NADPH <-> 5-amino-6-(5-phospho-D-ribitylamino)uracil + NADP(+)  (intracellular)
   Genes: CF0118 or MetaCyc_GJCG_121_MONOMER
   KEGG R03458

5. R07280 (MNXR4352_i), EC 3.1.3.-
   5-amino-6-(D-ribitylamino)uracil + phosphate <-> 5-amino-6-(5-phospho-D-ribitylamino)uracil + H2O  (intracellular)
   KEGG R07280

6. D-ribulose 5-phosphate formate-lyase (L-3,4-dihydroxybutan-2-one 4-phosphate-forming) (MNXR55201_i), EC 4.1.99.12
   H(+) + 1-deoxy-L-glycero-tetrulose 4-phosphate + formate <-> D-ribulose 5-phosphate(2-)  (intracellular)
   Genes: CF0119 or MetaCyc_GJCG_122_MONOMER
   KEGG R07281

7. ATP:riboflavin 5'-phosphotransferase (MNXR55877_i), EC 2.7.1.26
   H(+) + flavin mononucleotide + ADP <-> riboflavin + ATP  (intracellular)
   Genes: CF0545 or MetaCyc_GJCG_569_MONOMER
   KEGG R00549

8. 6,7-Dimethyl-8-(1-D-ribityl)lumazine:6,7-dimethyl-8-(1-D-ribityl)lumazine 2,3-butanediyltransferase (MNXR4584_i), EC 2.5.1.9
   H(+) + riboflavin + 5-amino-6-(D-ribitylamino)uracil <-> H(+) + 2 6,7-dimethyl-8-(1-D-ribityl)lumazine  (intracellular)
   Genes: CF0794 or MetaCyc_GJCG_821_MONOMER
   KEGG R00066

9. 5-amino-6-(D-ribitylamino)uracil butanedionetransferase (MNXR55878_i), EC 2.5.1.78, 2.5.1.9
   H(+) + 6,7-dimethyl-8-(1-D-ribityl)lumazine + 2 H2O + phosphate <-> H(+) + 1-deoxy-L-glycero-tetrulose 4-phosphate + 5-amino-6-(D-ribitylamino)uracil  (intracellular)
   Genes: CF0120 or MetaCyc_GJCG_123_MONOMER
   KEGG R04457

10. CTP:riboflavin 5'-phosphotransferase (MNXR57281_i), EC 2.7.1.161
   H(+) + CDP + flavin mononucleotide <-> riboflavin + CTP(3-)  (intracellular)
   Genes: CF0545
   KEGG R08574